AGORA2 Streptococcus pneumoniae GA05578: Heme synthesis
Organism: Streptococcus pneumoniae GA05578
7 reactions and 2 genes.

1. Ferrochelatase, Cytosol
   Fe2+ + Protoporphyrin => 2 H+ + Protoheme  (cytosol)
   Genes: CN76_RS07805

2. glutamate-1-semialdehyde aminotransferase, EC 5.4.3.8
   L-Glutamate 1-semialdehyde <=> 5-Amino-4-oxopentanoate  (cytosol)

3. Porphobilinogen Synthase, EC 4.2.1.24
   2 5-Amino-4-oxopentanoate => 2 H2O + H+ + Porphobilinogen  (cytosol)

4. Hydroxymethylbilane Synthase, EC 2.5.1.61, 4.3.1.8
   H2O + 4 Porphobilinogen => Hydroxymethylbilane + 4 Ammonium  (cytosol)

5. Uroporphyrinogen-Iii Synthase, EC 4.2.1.75
   Hydroxymethylbilane => H2O + Uroporphyrinogen III  (cytosol)

6. Uroporphyrinogen Decarboxylase (Uroporphyrinogen Iii), EC 4.1.1.37
   4 H+ + Uroporphyrinogen III => 4 CO2 + Coproporphyrinogen III  (cytosol)

7. Coproporphyrinogen Oxidase (O2 Required), EC 1.3.3.3
   Coproporphyrinogen III + 2 H+ + O2 => 2 CO2 + 2 H2O + Protoporphyrinogen IX  (cytosol)
   Genes: CN76_RS09410